A KEGG organism pathway
Organism: Oxynema acuminatum (Prokaryotes > Bacteria > Cyanobacteriota > Oxynema)
Projected from a reference pathway through KEGG orthologs, so not all of it need apply to this organism.

Reaction sequence 1
1) L-Aspartate => 4-Phospho-L-aspartate. ATP + L-Aspartate <=> ADP + 4-Phospho-L-aspartate (R00480, EC 2.7.2.4). Catalysed by aspartate kinase: Oscil6304_3322.
2) 4-Phospho-L-aspartate => L-Aspartate 4-semialdehyde. L-Aspartate 4-semialdehyde + Orthophosphate + NADP+ <=> 4-Phospho-L-aspartate + NADPH + H+ (R02291, EC 1.2.1.11). Catalysed by aspartate-semialdehyde dehydrogenase: Oscil6304_1363.
3) L-Aspartate 4-semialdehyde => (2S,4S)-4-Hydroxy-2,3,4,5-tetrahydrodipicolinate. L-Aspartate 4-semialdehyde + Pyruvate <=> (2S,4S)-4-Hydroxy-2,3,4,5-tetrahydrodipicolinate + H2O (R10147, EC 4.3.3.7). Catalysed by 4-hydroxy-tetrahydrodipicolinate synthase: Oscil6304_1364.
4) (2S,4S)-4-Hydroxy-2,3,4,5-tetrahydrodipicolinate => 2,3,4,5-Tetrahydrodipicolinate. 2,3,4,5-Tetrahydrodipicolinate + NAD+ + H2O <=> (2S,4S)-4-Hydroxy-2,3,4,5-tetrahydrodipicolinate + NADH + H+ (R04198, EC 1.17.1.8). Catalysed by 4-hydroxy-tetrahydrodipicolinate reductase: Oscil6304_2328. Alternatively: 2,3,4,5-Tetrahydrodipicolinate + NADP+ + H2O <=> (2S,4S)-4-Hydroxy-2,3,4,5-tetrahydrodipicolinate + NADPH + H+ (R04199, EC 1.17.1.8). Catalysed by 4-hydroxy-tetrahydrodipicolinate reductase: Oscil6304_2328.
5) 2,3,4,5-Tetrahydrodipicolinate => LL-2,6-Diaminoheptanedioate. LL-2,6-Diaminoheptanedioate + 2-Oxoglutarate <=> 2,3,4,5-Tetrahydrodipicolinate + L-Glutamate + H2O (R07613, EC 2.6.1.83). Catalysed by LL-diaminopimelate aminotransferase: Oscil6304_3181, Oscil6304_3269, Oscil6304_4156.
6) LL-2,6-Diaminoheptanedioate <=> meso-2,6-Diaminoheptanedioate (R02735, EC 5.1.1.7). Catalysed by diaminopimelate epimerase: Oscil6304_1278.
7) meso-2,6-Diaminoheptanedioate => L-Lysine. meso-2,6-Diaminoheptanedioate <=> L-Lysine + CO2 (R00451, EC 4.1.1.20). Catalysed by diaminopimelate decarboxylase: Oscil6304_5082.

Reaction sequence 2
1) Glycerone phosphate <=> D-Glyceraldehyde 3-phosphate. D-Glyceraldehyde 3-phosphate <=> Glycerone phosphate (R01015, EC 5.3.1.1). Catalysed by triosephosphate isomerase (TIM): Oscil6304_3056.
2) D-Glyceraldehyde 3-phosphate <=> 3-Phospho-D-glyceroyl phosphate. D-Glyceraldehyde 3-phosphate + Orthophosphate + NAD+ <=> 3-Phospho-D-glyceroyl phosphate + NADH + H+ (R01061, EC 1.2.1.12, 1.2.1.59). Catalysed by glyceraldehyde 3-phosphate dehydrogenase (phosphorylating): Oscil6304_5334; glyceraldehyde-3-phosphate dehydrogenase (NAD(P)+) (phosphorylating): Oscil6304_0603. Alternatively: D-Glyceraldehyde 3-phosphate + Orthophosphate + NADP+ <=> 3-Phospho-D-glyceroyl phosphate + NADPH + H+ (R01063, EC 1.2.1.59). Catalysed by glyceraldehyde-3-phosphate dehydrogenase (NAD(P)+) (phosphorylating): Oscil6304_0603.
3) 3-Phospho-D-glyceroyl phosphate <=> 3-Phospho-D-glycerate. ATP + 3-Phospho-D-glycerate <=> ADP + 3-Phospho-D-glyceroyl phosphate (R01512, EC 2.7.2.3). Catalysed by phosphoglycerate kinase: Oscil6304_2912.
4) 3-Phospho-D-glycerate <=> 2-Phospho-D-glycerate. 2-Phospho-D-glycerate <=> 3-Phospho-D-glycerate (R01518, EC 5.4.2.12). Catalysed by 2,3-bisphosphoglycerate-independent phosphoglycerate mutase: Oscil6304_3002.
5) 2-Phospho-D-glycerate <=> Phosphoenolpyruvate. 2-Phospho-D-glycerate <=> Phosphoenolpyruvate + H2O (R00658, EC 4.2.1.11). Catalysed by enolase 1/2/3: Oscil6304_0802.
6) Phosphoenolpyruvate => Pyruvate. ATP + Pyruvate <=> ADP + Phosphoenolpyruvate (R00200, EC 2.7.1.40). Catalysed by pyruvate kinase: Oscil6304_1525, Oscil6304_1570, Oscil6304_4086.

Reaction sequence 3
1) Chorismate => Anthranilate. Chorismate + Ammonia <=> Anthranilate + Pyruvate + H2O (R00985, EC 4.1.3.27). Catalysed by anthranilate synthase component I: Oscil6304_5501; anthranilate synthase component II: Oscil6304_2293. Alternatively: Chorismate + L-Glutamine <=> Anthranilate + Pyruvate + L-Glutamate (R00986, EC 4.1.3.27). Catalysed by anthranilate synthase component I: Oscil6304_5501; anthranilate synthase component II: Oscil6304_2293.
2) Anthranilate => N-(5-Phospho-D-ribosyl)anthranilate. N-(5-Phospho-D-ribosyl)anthranilate + Diphosphate <=> Anthranilate + 5-Phospho-alpha-D-ribose 1-diphosphate (R01073, EC 2.4.2.18). Catalysed by anthranilate phosphoribosyltransferase: Oscil6304_0069.
3) N-(5-Phospho-D-ribosyl)anthranilate <=> 1-(2-Carboxyphenylamino)-1-deoxy-D-ribulose 5-phosphate (R03509, EC 5.3.1.24). Catalysed by phosphoribosylanthranilate isomerase: Oscil6304_2070.
4) 1-(2-Carboxyphenylamino)-1-deoxy-D-ribulose 5-phosphate => Indoleglycerol phosphate. 1-(2-Carboxyphenylamino)-1-deoxy-D-ribulose 5-phosphate <=> Indoleglycerol phosphate + CO2 + H2O (R03508, EC 4.1.1.48). Catalysed by indole-3-glycerol phosphate synthase: Oscil6304_0922.
5) Indoleglycerol phosphate => L-Tryptophan. L-Serine + Indoleglycerol phosphate <=> L-Tryptophan + D-Glyceraldehyde 3-phosphate + H2O (R02722, EC 4.2.1.20). Catalysed by tryptophan synthase alpha chain: Oscil6304_1551; tryptophan synthase beta chain: Oscil6304_2285.

Reaction sequence 4
1) L-Aspartate => 4-Phospho-L-aspartate. Reaction R00480 (Oscil6304_3322), as in step 1 of reaction sequence 1.
2) 4-Phospho-L-aspartate => L-Aspartate 4-semialdehyde. Reaction R02291 (Oscil6304_1363), as in step 2 of reaction sequence 1.
3) L-Aspartate 4-semialdehyde => L-Homoserine. L-Homoserine + NAD+ <=> L-Aspartate 4-semialdehyde + NADH + H+ (R01773, EC 1.1.1.3). Catalysed by homoserine dehydrogenase: Oscil6304_0197. Alternatively: L-Homoserine + NADP+ <=> L-Aspartate 4-semialdehyde + NADPH + H+ (R01775, EC 1.1.1.3). Catalysed by homoserine dehydrogenase: Oscil6304_0197.
4) L-Homoserine => O-Phospho-L-homoserine. ATP + L-Homoserine <=> ADP + O-Phospho-L-homoserine (R01771, EC 2.7.1.39). Catalysed by homoserine kinase: Oscil6304_2260.
5) O-Phospho-L-homoserine => L-Threonine. O-Phospho-L-homoserine + H2O <=> L-Threonine + Orthophosphate (R01466, EC 4.2.3.1). Catalysed by threonine synthase: Oscil6304_3906, Oscil6304_5137.

Reaction sequence 5
1) L-Glutamate => N-Acetyl-L-glutamate. Acetyl-CoA + L-Glutamate <=> CoA + N-Acetyl-L-glutamate (R00259, EC 2.3.1.1). Catalysed by amino-acid N-acetyltransferase: Oscil6304_2031; glutamate N-acetyltransferase / amino-acid N-acetyltransferase: Oscil6304_2602.
2) N-Acetyl-L-glutamate => N-Acetyl-L-glutamate 5-phosphate. ATP + N-Acetyl-L-glutamate <=> ADP + N-Acetyl-L-glutamate 5-phosphate (R02649, EC 2.7.2.8). Catalysed by acetylglutamate kinase: Oscil6304_1253.
3) N-Acetyl-L-glutamate 5-phosphate => N-Acetyl-L-glutamate 5-semialdehyde. N-Acetyl-L-glutamate 5-semialdehyde + Orthophosphate + NADP+ <=> N-Acetyl-L-glutamate 5-phosphate + NADPH + H+ (R03443, EC 1.2.1.38). Catalysed by N-acetyl-gamma-glutamyl-phosphate reductase: Oscil6304_0803.
4) N-Acetyl-L-glutamate 5-semialdehyde => N-Acetylornithine. N-Acetylornithine + 2-Oxoglutarate <=> N-Acetyl-L-glutamate 5-semialdehyde + L-Glutamate (R02283, EC 2.6.1.11). Catalysed by acetylornithine/N-succinyldiaminopimelate aminotransferase: Oscil6304_4368.
5) N-Acetylornithine => L-Ornithine. N-Acetylornithine + L-Glutamate <=> L-Ornithine + N-Acetyl-L-glutamate (R02282, EC 2.3.1.35). Catalysed by glutamate N-acetyltransferase / amino-acid N-acetyltransferase: Oscil6304_2602.

Reaction sequence 6
1) D-Fructose 6-phosphate + D-Glyceraldehyde 3-phosphate <=> D-Erythrose 4-phosphate + D-Xylulose 5-phosphate (R01067, EC 2.2.1.1). Catalysed by transketolase: Oscil6304_3599.
2) D-Erythrose 4-phosphate + D-Fructose 6-phosphate <=> Sedoheptulose 7-phosphate + D-Glyceraldehyde 3-phosphate. Sedoheptulose 7-phosphate + D-Glyceraldehyde 3-phosphate <=> D-Erythrose 4-phosphate + D-Fructose 6-phosphate (R08575, EC 2.2.1.2). Catalysed by transaldolase: Oscil6304_1001.
3) Sedoheptulose 7-phosphate + D-Glyceraldehyde 3-phosphate <=> D-Ribose 5-phosphate + D-Xylulose 5-phosphate (R01641, EC 2.2.1.1). Catalysed by transketolase: Oscil6304_3599.
4) D-Xylulose 5-phosphate <=> D-Ribulose 5-phosphate. D-Ribulose 5-phosphate <=> D-Xylulose 5-phosphate (R01529, EC 5.1.3.1). Catalysed by ribulose-phosphate 3-epimerase: Oscil6304_4247.
5) D-Ribulose 5-phosphate <=> D-Ribose 5-phosphate. D-Ribose 5-phosphate <=> D-Ribulose 5-phosphate (R01056, EC 5.3.1.6). Catalysed by ribose 5-phosphate isomerase A: Oscil6304_0914.

Reaction sequence 7
1) Oxaloacetate + Acetyl-CoA => Citrate. Citrate + CoA <=> Acetyl-CoA + H2O + Oxaloacetate (R00351, EC 2.3.3.1, 2.3.3.5). Catalysed by citrate synthase: Oscil6304_2990.
2) Citrate => Isocitrate. Citrate <=> cis-Aconitate + H2O (R01325, EC 4.2.1.3). Catalysed by aconitate hydratase 2 / 2-methylisocitrate dehydratase: Oscil6304_4975. Then: Isocitrate <=> cis-Aconitate + H2O (R01900, EC 4.2.1.3). Catalysed by aconitate hydratase 2 / 2-methylisocitrate dehydratase: Oscil6304_4975. Alternatively: Citrate <=> Isocitrate (R01324, EC 4.2.1.3). Catalysed by aconitate hydratase 2 / 2-methylisocitrate dehydratase: Oscil6304_4975.
3) Isocitrate => 2-Oxoglutarate. Isocitrate + NADP+ <=> Oxalosuccinate + NADPH + H+ (R01899, EC 1.1.1.42). Catalysed by isocitrate dehydrogenase: Oscil6304_1244. Then: Oxalosuccinate <=> 2-Oxoglutarate + CO2 (R00268, EC 1.1.1.42). Catalysed by isocitrate dehydrogenase: Oscil6304_1244. Alternatively: Isocitrate + NADP+ <=> 2-Oxoglutarate + CO2 + NADPH + H+ (R00267, EC 1.1.1.42). Catalysed by isocitrate dehydrogenase: Oscil6304_1244.

Reaction sequence 8
1) L-Glutamate => L-Glutamyl 5-phosphate. ATP + L-Glutamate <=> ADP + L-Glutamyl 5-phosphate (R00239, EC 2.7.2.11). Catalysed by glutamate 5-kinase: Oscil6304_4708.
2) L-Glutamyl 5-phosphate => L-Glutamate 5-semialdehyde. L-Glutamate 5-semialdehyde + Orthophosphate + NADP+ <=> L-Glutamyl 5-phosphate + NADPH + H+ (R03313, EC 1.2.1.41). Catalysed by glutamate-5-semialdehyde dehydrogenase: Oscil6304_2788, Oscil6304_5632.
3) L-Glutamate 5-semialdehyde => (S)-1-Pyrroline-5-carboxylate. L-Glutamate 5-semialdehyde <=> (S)-1-Pyrroline-5-carboxylate + H2O (R03314). Non-enzymatic.
4) (S)-1-Pyrroline-5-carboxylate => L-Proline. L-Proline + NADP+ <=> (S)-1-Pyrroline-5-carboxylate + NADPH + H+ (R01251, EC 1.5.1.2). Catalysed by pyrroline-5-carboxylate reductase: Oscil6304_4586.

Reaction sequence 9
1) Carbamoyl phosphate + L-Ornithine => L-Citrulline. Carbamoyl phosphate + L-Ornithine <=> Orthophosphate + L-Citrulline (R01398, EC 2.1.3.3). Catalysed by ornithine carbamoyltransferase: Oscil6304_5345.
2) L-Citrulline + L-Aspartate => N-(L-Arginino)succinate. ATP + L-Citrulline + L-Aspartate <=> AMP + Diphosphate + N-(L-Arginino)succinate (R01954, EC 6.3.4.5). Catalysed by argininosuccinate synthase: Oscil6304_1105.
3) N-(L-Arginino)succinate => L-Arginine + Fumarate. N-(L-Arginino)succinate <=> Fumarate + L-Arginine (R01086, EC 4.3.2.1). Catalysed by argininosuccinate lyase: Oscil6304_4748.

Reaction sequence 10
1) L-Serine => O-Acetyl-L-serine. L-Serine + Acetyl-CoA <=> O-Acetyl-L-serine + CoA (R00586, EC 2.3.1.30). Catalysed by serine O-acetyltransferase: Oscil6304_5798.
2) O-Acetyl-L-serine + Hydrogen sulfide => L-Cysteine. O-Acetyl-L-serine + Hydrogen sulfide <=> L-Cysteine + Acetate (R00897, EC 2.5.1.47). Catalysed by cysteine synthase: Oscil6304_1829, Oscil6304_2916, Oscil6304_5974.

Reaction sequence 11 (genes listed for only part of it)
1) Pyruvate => (S)-2-Acetolactate. (S)-2-Acetolactate + CO2 <=> 2 Pyruvate (R00226, EC 2.2.1.6). Catalysed by acetolactate synthase I/II/III large subunit: Oscil6304_1347, Oscil6304_1998, Oscil6304_4955; acetolactate synthase I/III small subunit: Oscil6304_0234.
2) (S)-2-Acetolactate <=> 3-Hydroxy-3-methyl-2-oxobutanoic acid (R05071, EC 1.1.1.86). Catalysed by ketol-acid reductoisomerase: Oscil6304_5076.
3) 3-Hydroxy-3-methyl-2-oxobutanoic acid => (R)-2,3-Dihydroxy-3-methylbutanoate. (R)-2,3-Dihydroxy-3-methylbutanoate + NADP+ <=> 3-Hydroxy-3-methyl-2-oxobutanoic acid + NADPH + H+ (R04440, EC 1.1.1.86). Catalysed by ketol-acid reductoisomerase: Oscil6304_5076.
* Alternative to steps 2-3: (S)-2-Acetolactate => (R)-2,3-Dihydroxy-3-methylbutanoate. (R)-2,3-Dihydroxy-3-methylbutanoate + NADP+ <=> (S)-2-Acetolactate + NADPH + H+ (R04439, EC 1.1.1.86). Catalysed by ketol-acid reductoisomerase: Oscil6304_5076.
4) (R)-2,3-Dihydroxy-3-methylbutanoate => 3-Methyl-2-oxobutanoic acid. (R)-2,3-Dihydroxy-3-methylbutanoate <=> 3-Methyl-2-oxobutanoic acid + H2O (R04441, EC 4.2.1.9). Catalysed by dihydroxy-acid dehydratase: Oscil6304_0752.
5) 3-Methyl-2-oxobutanoic acid <=> L-Valine. Reaction R01214. No gene is listed for this step.
6) New starting compound: 2-Oxobutanoate => (S)-2-Aceto-2-hydroxybutanoate. Pyruvate + 2-Oxobutanoate <=> (S)-2-Aceto-2-hydroxybutanoate + CO2 (R08648, EC 2.2.1.6). Catalysed by acetolactate synthase I/II/III large subunit: Oscil6304_1347, Oscil6304_1998, Oscil6304_4955; acetolactate synthase I/III small subunit: Oscil6304_0234.
7) (S)-2-Aceto-2-hydroxybutanoate <=> (R)-3-Hydroxy-3-methyl-2-oxopentanoate (R05069, EC 1.1.1.86). Catalysed by ketol-acid reductoisomerase: Oscil6304_5076.
8) (R)-3-Hydroxy-3-methyl-2-oxopentanoate => (R)-2,3-Dihydroxy-3-methylpentanoate. (R)-2,3-Dihydroxy-3-methylpentanoate + NADP+ <=> (R)-3-Hydroxy-3-methyl-2-oxopentanoate + NADPH + H+ (R05068, EC 1.1.1.86). Catalysed by ketol-acid reductoisomerase: Oscil6304_5076.
9) (R)-2,3-Dihydroxy-3-methylpentanoate => (S)-3-Methyl-2-oxopentanoic acid. (R)-2,3-Dihydroxy-3-methylpentanoate <=> (S)-3-Methyl-2-oxopentanoic acid + H2O (R05070, EC 4.2.1.9). Catalysed by dihydroxy-acid dehydratase: Oscil6304_0752.
10) (S)-3-Methyl-2-oxopentanoic acid <=> L-Isoleucine. Reaction R02199. No gene is listed for this step.

Reaction sequence 12 (genes listed for only part of it)
1) 5-Phospho-alpha-D-ribose 1-diphosphate => 1-(5-Phospho-D-ribosyl)-ATP. 1-(5-Phospho-D-ribosyl)-ATP + Diphosphate <=> ATP + 5-Phospho-alpha-D-ribose 1-diphosphate (R01071, EC 2.4.2.17). Catalysed by ATP phosphoribosyltransferase: Oscil6304_3556; ATP phosphoribosyltransferase regulatory subunit: Oscil6304_1351.
2) 1-(5-Phospho-D-ribosyl)-ATP => Phosphoribosyl-AMP. 1-(5-Phospho-D-ribosyl)-ATP + H2O <=> Phosphoribosyl-AMP + Diphosphate (R04035, EC 3.6.1.31). Catalysed by phosphoribosyl-AMP cyclohydrolase / phosphoribosyl-ATP pyrophosphohydrolase: Oscil6304_3483.
3) Phosphoribosyl-AMP => 5-(5-Phospho-D-ribosylaminoformimino)-1-(5-phosphoribosyl)-imidazole-4-carboxamide. Phosphoribosyl-AMP + H2O <=> 5-(5-Phospho-D-ribosylaminoformimino)-1-(5-phosphoribosyl)-imidazole-4-carboxamide (R04037, EC 3.5.4.19). Catalysed by phosphoribosyl-AMP cyclohydrolase / phosphoribosyl-ATP pyrophosphohydrolase: Oscil6304_3483.
4) 5-(5-Phospho-D-ribosylaminoformimino)-1-(5-phosphoribosyl)-imidazole-4-carboxamide <=> N-(5'-Phospho-D-1'-ribulosylformimino)-5-amino-1-(5''-phospho-D-ribosyl)-4-imidazolecarboxamide (R04640, EC 5.3.1.16). Catalysed by phosphoribosylformimino-5-aminoimidazole carboxamide ribotide isomerase: Oscil6304_4437.
5) N-(5'-Phospho-D-1'-ribulosylformimino)-5-amino-1-(5''-phospho-D-ribosyl)-4-imidazolecarboxamide => D-erythro-1-(Imidazol-4-yl)glycerol 3-phosphate. N-(5'-Phospho-D-1'-ribulosylformimino)-5-amino-1-(5''-phospho-D-ribosyl)-4-imidazolecarboxamide + L-Glutamine <=> D-erythro-1-(Imidazol-4-yl)glycerol 3-phosphate + 1-(5'-Phosphoribosyl)-5-amino-4-imidazolecarboxamide + L-Glutamate (R04558, EC 4.3.2.10). Catalysed by imidazole glycerol-phosphate synthase subunit HisF: Oscil6304_5609; imidazole glycerol-phosphate synthase subunit HisH: Oscil6304_3323.
6) D-erythro-1-(Imidazol-4-yl)glycerol 3-phosphate => 3-(Imidazol-4-yl)-2-oxopropyl phosphate. D-erythro-1-(Imidazol-4-yl)glycerol 3-phosphate <=> 3-(Imidazol-4-yl)-2-oxopropyl phosphate + H2O (R03457, EC 4.2.1.19). Catalysed by imidazoleglycerol-phosphate dehydratase: Oscil6304_4733.
7) 3-(Imidazol-4-yl)-2-oxopropyl phosphate => L-Histidinol phosphate. L-Histidinol phosphate + 2-Oxoglutarate <=> 3-(Imidazol-4-yl)-2-oxopropyl phosphate + L-Glutamate (R03243, EC 2.6.1.9). Catalysed by histidinol-phosphate aminotransferase: Oscil6304_4941.
8) L-Histidinol phosphate => L-Histidinol. Reaction R03013. No gene is listed for this step.
9) L-Histidinol => L-Histidinal. L-Histidinol + NAD+ <=> L-Histidinal + NADH + H+ (R03012, EC 1.1.1.23). Catalysed by histidinol dehydrogenase: Oscil6304_5930.
10) L-Histidinal => L-Histidine. L-Histidinal + H2O + NAD+ <=> L-Histidine + NADH + H+ (R01163, EC 1.1.1.23). Catalysed by histidinol dehydrogenase: Oscil6304_5930.

Reaction sequence 13 (genes listed for only part of it)
1) L-Aspartate => 4-Phospho-L-aspartate. Reaction R00480 (Oscil6304_3322), as in step 1 of reaction sequence 1.
2) 4-Phospho-L-aspartate => L-Aspartate 4-semialdehyde. Reaction R02291 (Oscil6304_1363), as in step 2 of reaction sequence 1.
3) L-Aspartate 4-semialdehyde => L-Homoserine. Reaction R01773 (Oscil6304_0197), as in step 3 of reaction sequence 4. Alternatively: Reaction R01775 (Oscil6304_0197), as in step 3 of reaction sequence 4.
4) L-Homoserine => O-Succinyl-L-homoserine. Succinyl-CoA + L-Homoserine <=> CoA + O-Succinyl-L-homoserine (R01777, EC 2.3.1.46). Catalysed by homoserine O-acetyltransferase/O-succinyltransferase: Oscil6304_2261.
5) O-Succinyl-L-homoserine => L-Cystathionine. Reaction R03260. No gene is listed for this step.
6) From the product of step 3: L-Homoserine => O-Phospho-L-homoserine. Reaction R01771 (Oscil6304_2260), as in step 4 of reaction sequence 4.
7) O-Phospho-L-homoserine => L-Cystathionine. Reaction R13363. No gene is listed for this step.
8) L-Cystathionine => L-Homocysteine. Reaction R01286. No gene is listed for this step.
9) L-Homocysteine => L-Methionine. 5-Methyltetrahydrofolate + L-Homocysteine <=> Tetrahydrofolate + L-Methionine (R00946, EC 2.1.1.13). Catalysed by 5-methyltetrahydrofolate--homocysteine methyltransferase: Oscil6304_4483.

Reaction sequence 14 (genes listed for only part of it)
1) Phosphoenolpyruvate + D-Erythrose 4-phosphate => 2-Dehydro-3-deoxy-D-arabino-heptonate 7-phosphate. Phosphoenolpyruvate + D-Erythrose 4-phosphate + H2O <=> 2-Dehydro-3-deoxy-D-arabino-heptonate 7-phosphate + Orthophosphate (R01826, EC 2.5.1.54). Catalysed by 3-deoxy-7-phosphoheptulonate synthase: Oscil6304_5237, Oscil6304_5578.
2) 2-Dehydro-3-deoxy-D-arabino-heptonate 7-phosphate => 3-Dehydroquinate. 2-Dehydro-3-deoxy-D-arabino-heptonate 7-phosphate <=> 3-Dehydroquinate + Orthophosphate (R03083, EC 4.2.3.4). Catalysed by 3-dehydroquinate synthase: Oscil6304_2148.
3) 3-Dehydroquinate => 3-Dehydroshikimate. 3-Dehydroquinate <=> 3-Dehydroshikimate + H2O (R03084, EC 4.2.1.10). Catalysed by 3-dehydroquinate dehydratase II: Oscil6304_5120.
4) 3-Dehydroshikimate => Shikimate. Reaction R02413. No gene is listed for this step.
5) Shikimate => Shikimate 3-phosphate. ATP + Shikimate <=> ADP + Shikimate 3-phosphate (R02412, EC 2.7.1.71). Catalysed by shikimate kinase: Oscil6304_1252.
6) Shikimate 3-phosphate => 5-O-(1-Carboxyvinyl)-3-phosphoshikimate. Phosphoenolpyruvate + Shikimate 3-phosphate <=> Orthophosphate + 5-O-(1-Carboxyvinyl)-3-phosphoshikimate (R03460, EC 2.5.1.19). Catalysed by 3-phosphoshikimate 1-carboxyvinyltransferase: Oscil6304_5647.
7) 5-O-(1-Carboxyvinyl)-3-phosphoshikimate => Chorismate. 5-O-(1-Carboxyvinyl)-3-phosphoshikimate <=> Chorismate + Orthophosphate (R01714, EC 4.2.3.5). Catalysed by chorismate synthase: Oscil6304_5518.

Reaction sequence 15
1) Chorismate <=> Prephenate (R01715, EC 5.4.99.5). Catalysed by chorismate mutase: Oscil6304_1568.
2) Prephenate => Phenylpyruvate. Prephenate <=> Phenylpyruvate + H2O + CO2 (R01373, EC 4.2.1.51). Catalysed by prephenate dehydratase: Oscil6304_4187.
3) Phenylpyruvate => L-Phenylalanine. L-Phenylalanine + 2-Oxoglutarate <=> Phenylpyruvate + L-Glutamate (R00694, EC 2.6.1.1, 2.6.1.9). Catalysed by aspartate aminotransferase: Oscil6304_1401; histidinol-phosphate aminotransferase: Oscil6304_4941.

Reaction sequence 16 (genes listed for only part of it)
1) Pyruvate => (R)-2-Methylmalate. Reaction R07399. No gene is listed for this step.
2) (R)-2-Methylmalate => 2-Methylmaleate. (R)-2-Methylmalate <=> 2-Methylmaleate + H2O (R03896, EC 4.2.1.35). Catalysed by 3-isopropylmalate/(R)-2-methylmalate dehydratase large subunit: Oscil6304_5276; 3-isopropylmalate/(R)-2-methylmalate dehydratase small subunit: Oscil6304_5277.
3) 2-Methylmaleate => D-erythro-3-Methylmalate. 2-Methylmaleate + H2O <=> D-erythro-3-Methylmalate (R03898, EC 4.2.1.35). Catalysed by 3-isopropylmalate/(R)-2-methylmalate dehydratase large subunit: Oscil6304_5276; 3-isopropylmalate/(R)-2-methylmalate dehydratase small subunit: Oscil6304_5277.
4) D-erythro-3-Methylmalate => 2-Oxobutanoate. 2-Oxobutanoate + CO2 + NADH + H+ <=> D-erythro-3-Methylmalate + NAD+ (R00994, EC 1.1.1.85). Catalysed by 3-isopropylmalate dehydrogenase: Oscil6304_2469.

Reaction sequence 17 (genes listed for only part of it)
1) D-Ribulose 5-phosphate + Formaldehyde <=> D-arabino-Hex-3-ulose 6-phosphate. Reaction R05338. No gene is listed for this step.
2) D-arabino-Hex-3-ulose 6-phosphate <=> D-Fructose 6-phosphate. Reaction R05339. No gene is listed for this step.
3) D-Fructose 6-phosphate <=> D-Fructose 1,6-bisphosphate. ATP + D-Fructose 6-phosphate <=> ADP + D-Fructose 1,6-bisphosphate (R00756, EC 2.7.1.11). Catalysed by 6-phosphofructokinase 1: Oscil6304_5741; ATP-dependent phosphofructokinase / diphosphate-dependent phosphofructokinase: Oscil6304_5495.
4) D-Fructose 1,6-bisphosphate <=> D-Glyceraldehyde 3-phosphate. D-Fructose 1,6-bisphosphate <=> Glycerone phosphate + D-Glyceraldehyde 3-phosphate (R01068, EC 4.1.2.13). Catalysed by fructose-bisphosphate aldolase, class II: Oscil6304_2691; fructose-bisphosphate aldolase, class I: Oscil6304_1402.

Further reactions
* N-Succinyl-2-L-amino-6-oxoheptanedioate => N-Succinyl-LL-2,6-diaminoheptanedioate. N-Succinyl-LL-2,6-diaminoheptanedioate + 2-Oxoglutarate <=> N-Succinyl-2-L-amino-6-oxoheptanedioate + L-Glutamate (R04475, EC 2.6.1.17). Catalysed by acetylornithine/N-succinyldiaminopimelate aminotransferase: Oscil6304_4368.
* L-Threonine => 2-Oxobutanoate. L-Threonine <=> 2-Oxobutanoate + Ammonia (R00996, EC 4.3.1.19). Catalysed by threonine dehydratase: Oscil6304_3722.
* L-Methionine => S-Adenosyl-L-methionine. Orthophosphate + Diphosphate + S-Adenosyl-L-methionine <=> ATP + L-Methionine + H2O (R00177, EC 2.5.1.6). Catalysed by S-adenosylmethionine synthetase: Oscil6304_2495.
* S-Adenosyl-L-methionine <=> S-Adenosyl-L-homocysteine (R10404, EC 2.1.1.-). Catalysed by putative AdoMet-dependent methyltransferase: Oscil6304_1242.
* 3-Phospho-D-glycerate <=> 3-Phosphonooxypyruvate. 3-Phospho-D-glycerate + NAD+ <=> 3-Phosphonooxypyruvate + NADH + H+ (R01513, EC 1.1.1.95). Catalysed by D-3-phosphoglycerate dehydrogenase / 2-oxoglutarate reductase: Oscil6304_4997.
* 3-(4-Hydroxyphenyl)pyruvate => L-Tyrosine. L-Tyrosine + 2-Oxoglutarate <=> 3-(4-Hydroxyphenyl)pyruvate + L-Glutamate (R00734, EC 2.6.1.1, 2.6.1.9). Catalysed by aspartate aminotransferase: Oscil6304_1401; histidinol-phosphate aminotransferase: Oscil6304_4941.
* L-Arogenate => L-Phenylalanine. L-Arogenate <=> L-Phenylalanine + H2O + CO2 (R00691, EC 4.2.1.51). Catalysed by prephenate dehydratase: Oscil6304_4187.
* D-Ribose 5-phosphate => 5-Phospho-alpha-D-ribose 1-diphosphate. ATP + D-Ribose 5-phosphate <=> AMP + 5-Phospho-alpha-D-ribose 1-diphosphate (R01049, EC 2.7.6.1). Catalysed by ribose-phosphate pyrophosphokinase: Oscil6304_1809.
* 3-Methyl-2-oxobutanoic acid => alpha-Isopropylmalate. alpha-Isopropylmalate + CoA <=> Acetyl-CoA + 3-Methyl-2-oxobutanoic acid + H2O (R01213, EC 2.3.3.13). Catalysed by 2-isopropylmalate synthase: Oscil6304_0769, Oscil6304_3636.
* alpha-Isopropylmalate => (2R,3S)-3-Isopropylmalate. (2R,3S)-3-Isopropylmalate <=> alpha-Isopropylmalate (R10170, EC 4.2.1.33). Catalysed by 3-isopropylmalate/(R)-2-methylmalate dehydratase large subunit: Oscil6304_5276; 3-isopropylmalate/(R)-2-methylmalate dehydratase small subunit: Oscil6304_5277.
* (2R,3S)-3-Isopropylmalate => 4-Methyl-2-oxopentanoate. (2R,3S)-3-Isopropylmalate + NAD+ <=> 4-Methyl-2-oxopentanoate + CO2 + NADH + H+ (R10052, EC 1.1.1.85). Catalysed by 3-isopropylmalate dehydrogenase: Oscil6304_2469.
* L-Aspartate <=> Oxaloacetate. L-Aspartate + 2-Oxoglutarate <=> Oxaloacetate + L-Glutamate (R00355, EC 2.6.1.1). Catalysed by aspartate aminotransferase: Oscil6304_1401.
* L-Aspartate => L-Asparagine. ATP + L-Aspartate + L-Glutamine + H2O <=> AMP + Diphosphate + L-Asparagine + L-Glutamate (R00578, EC 6.3.5.4). Catalysed by asparagine synthase (glutamine-hydrolysing): Oscil6304_3543.
* L-Glutamate => L-Glutamine. ATP + L-Glutamate + Ammonia <=> ADP + Orthophosphate + L-Glutamine (R00253, EC 6.3.1.2). Catalysed by glutamine synthetase: Oscil6304_2061.
* L-Glutamine => L-Glutamate. 2 L-Glutamate + NADP+ <=> L-Glutamine + 2-Oxoglutarate + NADPH + H+ (R00114, EC 1.4.1.13). Catalysed by glutamate synthase (NADPH) small chain: Oscil6304_3495.
* Glycine <=> L-Serine. 5,10-Methylenetetrahydrofolate + Glycine + H2O <=> Tetrahydrofolate + L-Serine (R00945, EC 2.1.2.1). Catalysed by glycine hydroxymethyltransferase: Oscil6304_5275.
* L-Serine => Pyruvate. L-Serine <=> Pyruvate + Ammonia (R00220, EC 4.3.1.19). Catalysed by threonine dehydratase: Oscil6304_3722.
* (S)-1-Pyrroline-5-carboxylate => L-Proline. L-Proline + NAD+ <=> (S)-1-Pyrroline-5-carboxylate + NADH + H+ (R01248, EC 1.5.1.2). Catalysed by pyrroline-5-carboxylate reductase: Oscil6304_4586.
* O-Phospho-L-serine => L-Cysteine. O-Phospho-L-serine + Hydrogen sulfide <=> L-Cysteine + Orthophosphate (R07274, EC 2.5.1.47). Catalysed by cysteine synthase: Oscil6304_1829, Oscil6304_2916, Oscil6304_5974.
* L-Histidinol => L-Histidine. L-Histidinol + 2 NAD+ + H2O <=> L-Histidine + 2 NADH + 2 H+ (R01158, EC 1.1.1.23). Catalysed by histidinol dehydrogenase: Oscil6304_5930.

The pathway described above: Biosynthesis of amino acids - Oxynema acuminatum
KEGG pathway oac01230
Class: Pathway map

Modules complete in this genome
* Lysine biosynthesis, DAP aminotransferase pathway, aspartate => lysine (M00527)
* Cysteine biosynthesis, serine => cysteine (M00021)
* Tryptophan biosynthesis, chorismate => tryptophan (M00023)
* Ornithine biosynthesis, glutamate => ornithine (M00028)
* Citrate cycle, first carbon oxidation, oxaloacetate => 2-oxoglutarate (M00010)
* Glycolysis, core module involving three-carbon compounds (M00002)
* PRPP biosynthesis, ribose-5P => PRPP (M00005)
* Pentose phosphate pathway, non-oxidative phase, fructose-6P => ribose-5P (M00007)
* Proline biosynthesis, glutamate => proline (M00015)
* Threonine biosynthesis, aspartate => homoserine => threonine (M00018)
* Leucine biosynthesis, 2-oxoisovalerate => 2-oxoisocaproate (M00432)
* Arginine biosynthesis, ornithine => arginine (M00844)
